One subsystem of AGORA2 Enterococcus faecium 7330614 1, a genome-scale metabolic model of Enterococcus faecium 7330614 1, version 2.01: 5 reactions and 8 genes.

1. 3-Hydroxy-L-Tyrosine Carboxy-Lyase, EC 4.1.1.28
   L-dopa + H+ → CO2 + Dopamine  (cytosol)
   Genes: 1157422.3.314.peg or 1157422.3.381.peg
   MetaNetX MNXR94896

2. prephenate dehydrogenase, EC 1.3.1.12
   NAD+ + Prephenate → 3-(4-hydroxyphenyl)pyruvate + CO2 + NADH  (cytosol)
   Genes: 1157422.3.1301_15.peg
   MetaNetX MNXR4402

3. Tyrosine Transaminase, EC 2.6.1.1, 2.6.1.5, 2.6.1.57, 2.6.1.9
   2-Oxoglutarate + L-tyrosine ⇌ 3-(4-hydroxyphenyl)pyruvate + L-glutamate  (cytosol)
   Genes: 1157422.3.1531_21.peg or 1157422.3.1674_21.peg or 1157422.3.1872_21.peg or 1157422.3.1952_21.peg
   KEGG R00734; MetaNetX MNXR105000

4. PrephenateNADP+ oxidoreductase(decarboxylating), EC 1.3.1.13
   NADP+ + Prephenate → 3-(4-hydroxyphenyl)pyruvate + CO2 + NADPH  (cytosol)
   Genes: SEG_RS09600
   MetaNetX MNXR4403

5. L-Tyrosine Carboxy-Lyase, EC 4.1.1.25, 4.1.1.28
   H+ + L-tyrosine → CO2 + Tyramine  (cytosol)
   Genes: 1157422.3.314.peg or 1157422.3.381.peg
   KEGG R00736; MetaNetX MNXR104990

Genes: 1157422.3.314.peg, 1157422.3.381.peg, 1157422.3.1301_15.peg, SEG_RS09600, 1157422.3.1531_21.peg, 1157422.3.1674_21.peg, 1157422.3.1872_21.peg, 1157422.3.1952_21.peg

Subsystem: Tyrosine metabolism